One subsystem of AGORA 1.03 Aneurinibacillus aneurinilyticus ATCC 12856, a genome-scale metabolic model of Aneurinibacillus aneurinilyticus ATCC 12856: 9 reactions and 12 genes.

1. glutamate-1-semialdehyde aminotransferase, EC 5.4.3.8
   L-Glutamate 1-semialdehyde <-> 5-Amino-4-oxopentanoate  (cytosol)
   Genes: g.216026.CDS.331 or g.216026.CDS.4725 or g.216026.CDS.3760

2. Porphobilinogen Synthase, EC 4.2.1.24
   2 5-Amino-4-oxopentanoate -> 2 H2O + H+ + Porphobilinogen  (cytosol)
   Genes: g.216026.CDS.738

3. Hydroxymethylbilane Synthase, EC 2.5.1.61, 4.3.1.8
   H2O + 4 Porphobilinogen -> Hydroxymethylbilane + 4 Ammonium  (cytosol)
   Genes: g.216026.CDS.115

4. Uroporphyrinogen-Iii Synthase, EC 4.2.1.75
   Hydroxymethylbilane -> H2O + Uroporphyrinogen III  (cytosol)
   Genes: g.216026.CDS.4543 or g.216026.CDS.652 or g.216026.CDS.5569

5. Uroporphyrinogen Decarboxylase (Uroporphyrinogen Iii), EC 4.1.1.37
   4 H+ + Uroporphyrinogen III -> 4 CO2 + Coproporphyrinogen III  (cytosol)
   Genes: g.216026.CDS.4792

6. protoporphyrin hydrolase
   3 O2 + 2 Protoporphyrinogen IX -> 6 H2O + 2 Protoporphyrin  (cytosol)
   Genes: g.216026.CDS.4512

7. Ferrochelatase, Cytosol
   Fe2+ + Protoporphyrin -> 2 H+ + Protoheme  (cytosol)
   Genes: g.216026.CDS.4651

8. Heme O synthase, EC 2.5.1.-
   Farnesyl diphosphate + H2O + Protoheme -> Heme O + Diphosphate  (cytosol)
   Genes: g.216026.CDS.3270

9. uroporphyrinogen decarboxylase (uroporphyrinogen I)
   UroporphyrinogenI + 4 H+ -> 4 CO2 + Coproporphyrinogen I  (cytosol)
   Genes: g.216026.CDS.4792

Genes: g.216026.CDS.4651, g.216026.CDS.331, g.216026.CDS.4725, g.216026.CDS.3760, g.216026.CDS.3270, g.216026.CDS.115, g.216026.CDS.738, g.216026.CDS.4512, g.216026.CDS.4543, g.216026.CDS.652, g.216026.CDS.5569, g.216026.CDS.4792

Subsystem: Heme synthesis